A KEGG organism pathway
Organism: Ectopseudomonas mendocina NK-01 (Prokaryotes > Bacteria > other Gammaproteobacteria > Ectopseudomonas)
Projected from a reference pathway through KEGG orthologs, so not all of it need apply to this organism.

## Reaction sequence 1
Step 1: L-Glutamate => L-Glutamyl-tRNA(Glu). tRNA(Glu) + L-Glutamate + ATP <=> L-Glutamyl-tRNA(Glu) + Diphosphate + AMP (R05578, EC 6.1.1.17). Catalysed by glutamyl-tRNA synthetase: MDS_1985.
Step 2: L-Glutamyl-tRNA(Glu) => (S)-4-Amino-5-oxopentanoate. L-Glutamyl-tRNA(Glu) + NADPH + H+ <=> (S)-4-Amino-5-oxopentanoate + tRNA(Glu) + NADP+ (R04109, EC 1.2.1.70). Catalysed by glutamyl-tRNA reductase: MDS_1118.
Step 3: (S)-4-Amino-5-oxopentanoate => 5-Aminolevulinate. 5-Aminolevulinate <=> (S)-4-Amino-5-oxopentanoate (R02272, EC 5.4.3.8). Catalysed by glutamate-1-semialdehyde 2,1-aminomutase: MDS_4179, MDS_4079, MDS_4857.
Step 4: 5-Aminolevulinate => Porphobilinogen. 2 5-Aminolevulinate <=> Porphobilinogen + 2 H2O (R00036, EC 4.2.1.24). Catalysed by porphobilinogen synthase: MDS_0359.
Step 5: Porphobilinogen => Hydroxymethylbilane. 4 Porphobilinogen + H2O <=> Hydroxymethylbilane + 4 Ammonia (R00084, EC 2.5.1.61). Catalysed by hydroxymethylbilane synthase: MDS_0340.
Step 6: Hydroxymethylbilane => Uroporphyrinogen III. Hydroxymethylbilane <=> Uroporphyrinogen III + H2O (R03165, EC 4.2.1.75). Catalysed by uroporphyrinogen-III synthase: MDS_0341.
Step 7: Uroporphyrinogen III => Coproporphyrinogen III. Uroporphyrinogen III <=> Coproporphyrinogen III + 4 CO2 (R03197, EC 4.1.1.37). Catalysed by uroporphyrinogen decarboxylase: MDS_0594.
Step 8: Coproporphyrinogen III => Protoporphyrinogen IX. Coproporphyrinogen III + Oxygen <=> Protoporphyrinogen IX + 2 CO2 + 2 H2O (R03220, EC 1.3.3.3). Catalysed by coproporphyrinogen III oxidase: MDS_0078. Alternatively: Coproporphyrinogen III + 2 S-Adenosyl-L-methionine <=> Protoporphyrinogen IX + 2 CO2 + 2 L-Methionine + 2 5'-Deoxyadenosine (R06895, EC 1.3.98.3). Catalysed by oxygen-independent coproporphyrinogen III oxidase: MDS_2093.
Step 9: Protoporphyrinogen IX => Protoporphyrin. Protoporphyrinogen IX + 3 Acceptor <=> Protoporphyrin + 3 Reduced acceptor (R12605, EC 1.3.99.-). Catalysed by protoporphyrinogen IX oxidase: MDS_4318, MDS_2468.
Step 10: Protoporphyrin => Heme. Protoporphyrin + Fe2+ <=> Heme + 2 H+ (R00310, EC 4.98.1.1). Catalysed by protoporphyrin/coproporphyrin ferrochelatase: MDS_1142.

## Reaction sequence 2
Step 1: Uroporphyrinogen III => Precorrin 2. 2 S-Adenosyl-L-methionine + Uroporphyrinogen III <=> 2 S-Adenosyl-L-homocysteine + Precorrin 2 (R03194, EC 2.1.1.107). Catalysed by uroporphyrin-III C-methyltransferase / precorrin-2 dehydrogenase / sirohydrochlorin ferrochelatase: MDS_2387; uroporphyrin-III C-methyltransferase: MDS_2627; uroporphyrin-III C-methyltransferase: MDS_0342.
Step 2: Precorrin 2 => Precorrin 3A. S-Adenosyl-L-methionine + Precorrin 2 <=> S-Adenosyl-L-homocysteine + Precorrin 3A + H+ (R03948, EC 2.1.1.130). Catalysed by precorrin-2/cobalt-factor-2 C20-methyltransferase: MDS_4905.
Step 3: Precorrin 3A => Precorrin 3B. Precorrin 3A + Oxygen + NADH + H+ <=> Precorrin 3B + NAD+ + H2O (R05217, EC 1.14.13.83). Catalysed by precorrin-3B synthase: MDS_4903.
Step 4: Precorrin 3B => Precorrin 4. S-Adenosyl-L-methionine + Precorrin 3B <=> S-Adenosyl-L-homocysteine + Precorrin 4 (R05180, EC 2.1.1.131). Catalysed by cobalt-precorrin 5A hydrolase / cobalt-factor III methyltransferase / precorrin-3B C17-methyltransferase: MDS_4906.
Step 5: Precorrin 4 => Precorrin 5. S-Adenosyl-L-methionine + Precorrin 4 <=> S-Adenosyl-L-homocysteine + Precorrin 5 (R05181, EC 2.1.1.133). Catalysed by precorrin-4/cobalt-precorrin-4 C11-methyltransferase: MDS_4932.
Step 6: Precorrin 5 => Precorrin 6X. Precorrin 6X + Acetate + S-Adenosyl-L-homocysteine <=> Precorrin 5 + S-Adenosyl-L-methionine + H2O (R05219, EC 2.1.1.152). Catalysed by precorrin-6A synthase: MDS_4923.
Step 7: Precorrin 6X => Precorrin 6Y. Precorrin 6Y + NADP+ <=> Precorrin 6X + NADPH + H+ (R05150, EC 1.3.1.54). Catalysed by precorrin-6A/cobalt-precorrin-6A reductase: MDS_4901.
Step 8: Precorrin 6Y => Precorrin 8X. 2 S-Adenosyl-L-methionine + Precorrin 6Y <=> 2 S-Adenosyl-L-homocysteine + Precorrin 8X + CO2 (R05149, EC 2.1.1.132). Catalysed by precorrin-6B C5,15-methyltransferase / cobalt-precorrin-6B C5,C15-methyltransferase: MDS_4902.
Step 9: Precorrin 8X <=> Hydrogenobyrinate (R05177, EC 5.4.99.61). Catalysed by precorrin-8X/cobalt-precorrin-8 methylmutase: MDS_4904.
Step 10: Hydrogenobyrinate => Hydrogenobyrinate a,c diamide. Hydrogenobyrinate + 2 L-Glutamine + 2 ATP + 2 H2O <=> Hydrogenobyrinate a,c diamide + 2 Orthophosphate + 2 L-Glutamate + 2 ADP (R05224, EC 6.3.5.9). Catalysed by cobyrinic acid a,c-diamide synthase: MDS_3111.
Step 11: Hydrogenobyrinate a,c diamide => Cob(II)yrinate a,c diamide. Hydrogenobyrinate a,c diamide + Cobalt ion + ATP + H2O <=> Cob(II)yrinate a,c diamide + Orthophosphate + ADP + H+ (R05227, EC 6.6.1.2). Catalysed by cobaltochelatase CobN: MDS_4929; cobaltochelatase CobS: MDS_1404; cobaltochelatase CobT: MDS_1405.

## Reaction sequence 3
Step 1: Cob(II)yrinate a,c diamide => Adenosyl cobyrinate a,c diamide. 2 ATP + 2 Cob(II)yrinate a,c diamide + [Reduced NADPH---hemoprotein reductase] <=> 2 Triphosphate + 2 Adenosyl cobyrinate a,c diamide + [Oxidized NADPH---hemoprotein reductase] (R12184, EC 2.5.1.17). Catalysed by cob(I)alamin adenosyltransferase: MDS_1023; cob(I)alamin adenosyltransferase: MDS_3112.
Step 2: Adenosyl cobyrinate a,c diamide => Adenosyl cobyrinate hexaamide. Adenosyl cobyrinate a,c diamide + 4 L-Glutamine + 4 ATP + 4 H2O <=> Adenosyl cobyrinate hexaamide + 4 L-Glutamate + 4 Orthophosphate + 4 ADP (R05225, EC 6.3.5.10). Catalysed by adenosylcobyric acid synthase: MDS_3107.
Step 3: Adenosyl cobyrinate hexaamide => Adenosyl cobinamide. ATP + Adenosyl cobyrinate hexaamide + (R)-1-Aminopropan-2-ol <=> ADP + Orthophosphate + Adenosyl cobinamide (R07302, EC 6.3.1.10). Catalysed by cobalamin biosynthesis protein CobC: MDS_3108; adenosylcobinamide-phosphate synthase: MDS_3109.
Step 4: Adenosyl cobinamide => Adenosyl cobinamide phosphate. Adenosyl cobinamide + ATP <=> Adenosyl cobinamide phosphate + ADP (R05221, EC 2.7.1.156). Catalysed by adenosylcobinamide kinase / adenosylcobinamide-phosphate guanylyltransferase: MDS_3106. Alternatively: Adenosyl cobinamide + GTP <=> Adenosyl cobinamide phosphate + GDP (R06558, EC 2.7.1.156). Catalysed by adenosylcobinamide kinase / adenosylcobinamide-phosphate guanylyltransferase: MDS_3106.
- Alternative to steps 3-4: Adenosyl cobyrinate hexaamide => Adenosyl cobinamide phosphate. Adenosyl cobyrinate hexaamide + D-1-Aminopropan-2-ol O-phosphate + ATP <=> Adenosyl cobinamide phosphate + ADP + Orthophosphate (R06529, EC 6.3.1.10). Catalysed by cobalamin biosynthesis protein CobC: MDS_3108; adenosylcobinamide-phosphate synthase: MDS_3109.
Step 5: Adenosyl cobinamide phosphate => Adenosine-GDP-cobinamide. Adenosyl cobinamide phosphate + GTP <=> Adenosine-GDP-cobinamide + Diphosphate (R05222, EC 2.7.7.62). Catalysed by adenosylcobinamide kinase / adenosylcobinamide-phosphate guanylyltransferase: MDS_3106.
Step 6: New starting compound: Dimethylbenzimidazole => N1-(5-Phospho-alpha-D-ribosyl)-5,6-dimethylbenzimidazole. Nicotinate D-ribonucleotide + Dimethylbenzimidazole <=> Nicotinate + N1-(5-Phospho-alpha-D-ribosyl)-5,6-dimethylbenzimidazole + H+ (R04148, EC 2.4.2.21). Catalysed by nicotinate-nucleotide--dimethylbenzimidazole phosphoribosyltransferase: MDS_3105.
Step 7: N1-(5-Phospho-alpha-D-ribosyl)-5,6-dimethylbenzimidazole => alpha-Ribazole. N1-(5-Phospho-alpha-D-ribosyl)-5,6-dimethylbenzimidazole + H2O <=> alpha-Ribazole + Orthophosphate (R04594, EC 3.1.3.73). Catalysed by alpha-ribazole phosphatase: MDS_3104.
Step 8: Adenosine-GDP-cobinamide + alpha-Ribazole => Cobamide coenzyme. Cobamide coenzyme + GMP <=> Adenosine-GDP-cobinamide + alpha-Ribazole (R05223, EC 2.7.8.26). Catalysed by adenosylcobinamide-GDP ribazoletransferase: MDS_3103.

## Reaction sequence 4
Step 1: L-Glutamyl-tRNA(Glu) => (S)-4-Amino-5-oxopentanoate. Reaction R04109 (MDS_1118), as in step 2 of reaction sequence 1.
Step 2: (S)-4-Amino-5-oxopentanoate => 5-Aminolevulinate. Reaction R02272 (MDS_4179, MDS_4079, MDS_4857), as in step 3 of reaction sequence 1.
Step 3: 5-Aminolevulinate => Porphobilinogen. Reaction R00036 (MDS_0359), as in step 4 of reaction sequence 1.
Step 4: Porphobilinogen => Hydroxymethylbilane. Reaction R00084 (MDS_0340), as in step 5 of reaction sequence 1.
Step 5: Hydroxymethylbilane => Uroporphyrinogen III. Reaction R03165 (MDS_0341), as in step 6 of reaction sequence 1.
Step 6: Uroporphyrinogen III => Precorrin 2. Reaction R03194 (MDS_2387, MDS_2627, MDS_0342), as in step 1 of reaction sequence 2.
Step 7: Precorrin 2 => Sirohydrochlorin. Precorrin 2 + NAD+ <=> Sirohydrochlorin + NADH + H+ (R03947, EC 1.3.1.76). Catalysed by uroporphyrin-III C-methyltransferase / precorrin-2 dehydrogenase / sirohydrochlorin ferrochelatase: MDS_2387.
Step 8: Sirohydrochlorin => Siroheme. Siroheme + 2 H+ <=> Fe2+ + Sirohydrochlorin (R02864, EC 4.99.1.4). Catalysed by uroporphyrin-III C-methyltransferase / precorrin-2 dehydrogenase / sirohydrochlorin ferrochelatase: MDS_2387.

## Reaction sequence 5 (genes listed for only part of it)
Step 1: Uroporphyrinogen III => Precorrin 2. Reaction R03194 (MDS_2387, MDS_2627, MDS_0342), as in step 1 of reaction sequence 2.
Step 2: Precorrin 2 => Sirohydrochlorin. Reaction R03947 (MDS_2387), as in step 7 of reaction sequence 4.
Step 3: Sirohydrochlorin => Cobalt-sirohydrochlorin. Reaction R05807. No gene is listed for this step.
Step 4: Cobalt-sirohydrochlorin => Cobalt-factor III. Cobalt-sirohydrochlorin + S-Adenosyl-L-methionine <=> Cobalt-factor III + S-Adenosyl-L-homocysteine (R05808, EC 2.1.1.151). Catalysed by precorrin-2/cobalt-factor-2 C20-methyltransferase: MDS_4905.
Step 5: Cobalt-factor III => Cobalt-precorrin 4. S-Adenosyl-L-methionine + Cobalt-factor III + Reduced acceptor <=> S-Adenosyl-L-homocysteine + Cobalt-precorrin 4 + Acceptor (R11580, EC 2.1.1.272). Catalysed by cobalt-precorrin 5A hydrolase / cobalt-factor III methyltransferase / precorrin-3B C17-methyltransferase: MDS_4906.
Step 6: Cobalt-precorrin 4 => Cobalt-precorrin 5A. Cobalt-precorrin 4 + S-Adenosyl-L-methionine <=> Cobalt-precorrin 5A + S-Adenosyl-L-homocysteine (R05810, EC 2.1.1.271). Catalysed by precorrin-4/cobalt-precorrin-4 C11-methyltransferase: MDS_4932.
Step 7: Cobalt-precorrin 5A => Cobalt-precorrin 5B. Cobalt-precorrin 5A + H2O <=> Cobalt-precorrin 5B + Acetaldehyde (R07772, EC 3.7.1.12). Catalysed by cobalt-precorrin 5A hydrolase: MDS_4931; cobalt-precorrin 5A hydrolase / cobalt-factor III methyltransferase / precorrin-3B C17-methyltransferase: MDS_4906.
Step 8: Cobalt-precorrin 5B => Cobalt-precorrin 6. Reaction R07773. No gene is listed for this step.
Step 9: Cobalt-precorrin 6 => Cobalt-dihydro-precorrin 6. Cobalt-precorrin 6 + NADH + H+ <=> Cobalt-dihydro-precorrin 6 + NAD+ (R05812, EC 1.3.1.106). Catalysed by precorrin-6A/cobalt-precorrin-6A reductase: MDS_4901.
Step 10: Cobalt-dihydro-precorrin 6 => Cobalt-precorrin 7. Cobalt-dihydro-precorrin 6 + S-Adenosyl-L-methionine <=> Cobalt-precorrin 7 + S-Adenosyl-L-homocysteine + CO2 (R07774, EC 2.1.1.196). Catalysed by precorrin-6B C5,15-methyltransferase / cobalt-precorrin-6B C5,C15-methyltransferase: MDS_4902.
Step 11: Cobalt-precorrin 7 => Cobalt-precorrin 8. Cobalt-precorrin 7 + S-Adenosyl-L-methionine <=> Cobalt-precorrin 8 + S-Adenosyl-L-homocysteine (R07775, EC 2.1.1.289). Catalysed by precorrin-6B C5,15-methyltransferase / cobalt-precorrin-6B C5,C15-methyltransferase: MDS_4902.
Step 12: Cobalt-precorrin 8 <=> Cobyrinate (R05814, EC 5.4.99.60). Catalysed by precorrin-8X/cobalt-precorrin-8 methylmutase: MDS_4904.
Step 13: Cobyrinate => Cob(II)yrinate a,c diamide. Cobyrinate + 2 L-Glutamine + 2 ATP + 2 H2O <=> Cob(II)yrinate a,c diamide + 2 L-Glutamate + 2 ADP + 2 Orthophosphate (R05815, EC 6.3.5.11). Catalysed by cobyrinic acid a,c-diamide synthase: MDS_3111.

## Further reactions
- Coproporphyrin III => Fe-coproporphyrin III. Fe-coproporphyrin III + 2 H+ <=> Coproporphyrin III + Fe2+ (R11329, EC 4.99.1.9). Catalysed by protoporphyrin/coproporphyrin ferrochelatase: MDS_1142.
- Glycine => 5-Aminolevulinate. Succinyl-CoA + Glycine <=> 5-Aminolevulinate + CoA + CO2 (R00830, EC 2.3.1.37). Catalysed by 5-aminolevulinate synthase: MDS_2891.
- Cob(I)yrinate a,c diamide => Adenosyl cobyrinate a,c diamide. Cob(I)yrinate a,c diamide + ATP <=> Adenosyl cobyrinate a,c diamide + Triphosphate (R05220, EC 2.5.1.17). Catalysed by cob(I)alamin adenosyltransferase: MDS_1023; cob(I)alamin adenosyltransferase: MDS_3112.
- Uroporphyrinogen I => Coproporphyrinogen I. Uroporphyrinogen I <=> Coproporphyrinogen I + 4 CO2 (R04972, EC 4.1.1.37). Catalysed by uroporphyrinogen decarboxylase: MDS_0594.
- Protoporphyrin => Magnesium protoporphyrin. ATP + Protoporphyrin + Magnesium cation + H2O <=> ADP + Orthophosphate + Magnesium protoporphyrin + 2 H+ (R03877, EC 6.6.1.1). Catalysed by magnesium chelatase subunit I: MDS_4925.
- Fe2+ => Fe3+. Oxygen + 4 Fe2+ + 4 H+ <=> 4 Fe3+ + 2 H2O (R00078, EC 1.16.3.1). Catalysed by bacterioferritin: MDS_4265, MDS_3674.
- Heme => Heme O. Heme + H2O + trans,trans-Farnesyl diphosphate <=> Heme O + Diphosphate (R07411, EC 2.5.1.141). Catalysed by heme o synthase: MDS_0166, MDS_1579.
- Heme O => Heme A. Heme O + H2O + 2 Acceptor <=> Heme A + 2 Reduced acceptor (R07412, EC 1.17.99.9). Catalysed by heme a synthase: MDS_0165.
- Heme => Biliverdin-IX-delta + Fe2+. Heme + 3 Reduced acceptor + 3 Oxygen <=> Biliverdin-IX-delta + CO + Fe2+ + 3 Acceptor + 3 H2O (R11816, EC 1.14.99.58). Catalysed by heme oxygenase (biliverdin-IX-beta and delta-forming): MDS_3987.
- Heme => Biliverdin-IX-beta + Fe2+. Heme + 3 Reduced acceptor + 3 Oxygen <=> Biliverdin-IX-beta + CO + Fe2+ + 3 Acceptor + 3 H2O (R11817, EC 1.14.99.58). Catalysed by heme oxygenase (biliverdin-IX-beta and delta-forming): MDS_3987.
- Cob(I)alamin => Cobamide coenzyme. ATP + Cob(I)alamin <=> Triphosphate + Cobamide coenzyme (R01492, EC 2.5.1.17). Catalysed by cob(I)alamin adenosyltransferase: MDS_1023; cob(I)alamin adenosyltransferase: MDS_3112.
- Cobinamide => Adenosyl cobinamide. ATP + Cobinamide <=> Triphosphate + Adenosyl cobinamide (R07268, EC 2.5.1.17). Catalysed by cob(I)alamin adenosyltransferase: MDS_1023; cob(I)alamin adenosyltransferase: MDS_3112.

The pathway described above: Porphyrin metabolism - Ectopseudomonas mendocina NK-01
KEGG pathway pmk00860
Class: Metabolism > Metabolism of cofactors and vitamins

## Modules complete in this genome
- Heme biosynthesis, plants and bacteria, glutamate => heme (M00121)
- Cobalamin biosynthesis, cobyrinate a,c-diamide => cobalamin (M00122)
- Siroheme biosynthesis, glutamyl-tRNA => siroheme (M00846)
- Cobalamin biosynthesis, aerobic, uroporphyrinogen III => precorrin 2 => cobyrinate a,c-diamide (M00925)
